Biosynthesis of secondary metabolites - Ktedonosporobacter rubrisoli (part 1 of 3)
KEGG pathway kbs01110
Organism: Ktedonosporobacter rubrisoli (Prokaryotes > Bacteria > Chloroflexota > Ktedonosporobacter)
Genes are placed on KEGG's reference pathway by orthology. The organism may not use every step.
Class: Pathway map

[Valine/isoleucine biosynthesis, pyruvate => valine / 2-oxobutanoate => isoleucine (module M00019, complete in this genome)]
1. Pyruvate <=> (S)-2-Acetolactate. (S)-2-Acetolactate + CO2 <=> 2 Pyruvate (R00226, EC 2.2.1.6). Catalysed by acetolactate synthase I/II/III large subunit: EPA93_18215, EPA93_35230, ilvB (EPA93_41390); acetolactate synthase I/III small subunit: ilvN (EPA93_41395).
2. (S)-2-Acetolactate <=> 3-Hydroxy-3-methyl-2-oxobutanoic acid (R05071, EC 1.1.1.86). Catalysed by ketol-acid reductoisomerase: ilvC (EPA93_41400).
3. 3-Hydroxy-3-methyl-2-oxobutanoic acid <=> (R)-2,3-Dihydroxy-3-methylbutanoate. (R)-2,3-Dihydroxy-3-methylbutanoate + NADP+ <=> 3-Hydroxy-3-methyl-2-oxobutanoic acid + NADPH + H+ (R04440, EC 1.1.1.86). Catalysed by ketol-acid reductoisomerase: ilvC.
  Alternative to steps 2-3: (S)-2-Acetolactate => (R)-2,3-Dihydroxy-3-methylbutanoate. (R)-2,3-Dihydroxy-3-methylbutanoate + NADP+ <=> (S)-2-Acetolactate + NADPH + H+ (R04439, EC 1.1.1.86). Catalysed by ketol-acid reductoisomerase: ilvC.
4. (R)-2,3-Dihydroxy-3-methylbutanoate <=> 3-Methyl-2-oxobutanoic acid. (R)-2,3-Dihydroxy-3-methylbutanoate <=> 3-Methyl-2-oxobutanoic acid + H2O (R04441, EC 4.2.1.9). Catalysed by dihydroxy-acid dehydratase: ilvD (EPA93_16515), ilvD (EPA93_38855).
5. 3-Methyl-2-oxobutanoic acid <=> L-Valine. L-Valine + 2-Oxoglutarate <=> 3-Methyl-2-oxobutanoic acid + L-Glutamate (R01214, EC 2.6.1.42). Catalysed by branched-chain amino acid aminotransferase: EPA93_17635, EPA93_30740.
6. New starting compound: 2-Oxobutanoate <=> (S)-2-Aceto-2-hydroxybutanoate. Pyruvate + 2-Oxobutanoate <=> (S)-2-Aceto-2-hydroxybutanoate + CO2 (R08648, EC 2.2.1.6). Catalysed by acetolactate synthase I/II/III large subunit: EPA93_18215, EPA93_35230, ilvB; acetolactate synthase I/III small subunit: ilvN.
7. (S)-2-Aceto-2-hydroxybutanoate <=> (R)-3-Hydroxy-3-methyl-2-oxopentanoate (R05069, EC 1.1.1.86). Catalysed by ketol-acid reductoisomerase: ilvC.
8. (R)-3-Hydroxy-3-methyl-2-oxopentanoate <=> (R)-2,3-Dihydroxy-3-methylpentanoate. (R)-2,3-Dihydroxy-3-methylpentanoate + NADP+ <=> (R)-3-Hydroxy-3-methyl-2-oxopentanoate + NADPH + H+ (R05068, EC 1.1.1.86). Catalysed by ketol-acid reductoisomerase: ilvC.
9. (R)-2,3-Dihydroxy-3-methylpentanoate <=> (S)-3-Methyl-2-oxopentanoic acid. (R)-2,3-Dihydroxy-3-methylpentanoate <=> (S)-3-Methyl-2-oxopentanoic acid + H2O (R05070, EC 4.2.1.9). Catalysed by dihydroxy-acid dehydratase: ilvD.
10. (S)-3-Methyl-2-oxopentanoic acid <=> L-Isoleucine. L-Isoleucine + 2-Oxoglutarate <=> (S)-3-Methyl-2-oxopentanoic acid + L-Glutamate (R02199, EC 2.6.1.42). Catalysed by branched-chain amino acid aminotransferase: EPA93_17635, EPA93_30740.

[C5 isoprenoid biosynthesis, non-mevalonate pathway (module M00096, complete in this genome)]
1. D-Glyceraldehyde 3-phosphate + Pyruvate <=> 1-Deoxy-D-xylulose 5-phosphate. Pyruvate + D-Glyceraldehyde 3-phosphate <=> 1-Deoxy-D-xylulose 5-phosphate + CO2 (R05636, EC 2.2.1.7). Catalysed by 1-deoxy-D-xylulose-5-phosphate synthase: dxs (EPA93_21440).
2. 1-Deoxy-D-xylulose 5-phosphate <=> 2-C-Methyl-D-erythritol 4-phosphate. 2-C-Methyl-D-erythritol 4-phosphate + NADP+ <=> 1-Deoxy-D-xylulose 5-phosphate + NADPH + H+ (R05688, EC 1.1.1.267). Catalysed by 1-deoxy-D-xylulose-5-phosphate reductoisomerase: EPA93_21380.
3. 2-C-Methyl-D-erythritol 4-phosphate <=> 4-(Cytidine 5'-diphospho)-2-C-methyl-D-erythritol. 2-C-Methyl-D-erythritol 4-phosphate + CTP <=> 4-(Cytidine 5'-diphospho)-2-C-methyl-D-erythritol + Diphosphate (R05633, EC 2.7.7.60). Catalysed by 2-C-methyl-D-erythritol 4-phosphate cytidylyltransferase: ispD (EPA93_22045), ispD (EPA93_40770).
4. 4-(Cytidine 5'-diphospho)-2-C-methyl-D-erythritol <=> 2-Phospho-4-(cytidine 5'-diphospho)-2-C-methyl-D-erythritol. 4-(Cytidine 5'-diphospho)-2-C-methyl-D-erythritol + ATP <=> 2-Phospho-4-(cytidine 5'-diphospho)-2-C-methyl-D-erythritol + ADP (R05634, EC 2.7.1.148). Catalysed by 4-diphosphocytidyl-2-C-methyl-D-erythritol kinase: ispE (EPA93_41150).
5. 2-Phospho-4-(cytidine 5'-diphospho)-2-C-methyl-D-erythritol <=> 2-C-Methyl-D-erythritol 2,4-cyclodiphosphate. 2-Phospho-4-(cytidine 5'-diphospho)-2-C-methyl-D-erythritol <=> 2-C-Methyl-D-erythritol 2,4-cyclodiphosphate + CMP (R05637, EC 4.6.1.12). Catalysed by 2-C-methyl-D-erythritol 2,4-cyclodiphosphate synthase: EPA93_40765.
6. 2-C-Methyl-D-erythritol 2,4-cyclodiphosphate <=> 1-Hydroxy-2-methyl-2-butenyl 4-diphosphate. 2-C-Methyl-D-erythritol 2,4-cyclodiphosphate + 2 Reduced ferredoxin <=> 1-Hydroxy-2-methyl-2-butenyl 4-diphosphate + H2O + 2 Oxidized ferredoxin (R08689, EC 1.17.7.1). Catalysed by (E)-4-hydroxy-3-methylbut-2-enyl-diphosphate synthase: EPA93_21370. Alternatively: 1-Hydroxy-2-methyl-2-butenyl 4-diphosphate + H2O + Oxidized flavodoxin <=> 2-C-Methyl-D-erythritol 2,4-cyclodiphosphate + Reduced flavodoxin (R10859, EC 1.17.7.3). Catalysed by (E)-4-hydroxy-3-methylbut-2-enyl-diphosphate synthase: EPA93_21370.
7. 1-Hydroxy-2-methyl-2-butenyl 4-diphosphate <=> Isopentenyl diphosphate. 1-Hydroxy-2-methyl-2-butenyl 4-diphosphate + 2 Reduced ferredoxin + 2 H+ <=> Isopentenyl diphosphate + 2 Oxidized ferredoxin + H2O (R05884, EC 1.17.7.4). Catalysed by 4-hydroxy-3-methylbut-2-en-1-yl diphosphate reductase: EPA93_35050.
8. Isopentenyl diphosphate <=> Dimethylallyl diphosphate (R01123, EC 5.3.3.2). Catalysed by isopentenyl-diphosphate Delta-isomerase: EPA93_16400, EPA93_38275.

[Tryptophan biosynthesis, chorismate => tryptophan (module M00023, complete in this genome)]
1. Chorismate <=> Anthranilate. Chorismate + Ammonia <=> Anthranilate + Pyruvate + H2O (R00985, EC 4.1.3.27). Catalysed by anthranilate synthase component I: trpE (EPA93_18025); anthranilate synthase component II: EPA93_18030. Alternatively: Chorismate + L-Glutamine <=> Anthranilate + Pyruvate + L-Glutamate (R00986, EC 4.1.3.27). Catalysed by anthranilate synthase component I: trpE; anthranilate synthase component II: EPA93_18030.
2. Anthranilate <=> N-(5-Phospho-D-ribosyl)anthranilate. N-(5-Phospho-D-ribosyl)anthranilate + Diphosphate <=> Anthranilate + 5-Phospho-alpha-D-ribose 1-diphosphate (R01073, EC 2.4.2.18). Catalysed by anthranilate phosphoribosyltransferase: trpD (EPA93_18035).
3. N-(5-Phospho-D-ribosyl)anthranilate <=> 1-(2-Carboxyphenylamino)-1-deoxy-D-ribulose 5-phosphate (R03509, EC 5.3.1.24). Catalysed by indole-3-glycerol phosphate synthase / phosphoribosylanthranilate isomerase: trpF (EPA93_18040).
4. 1-(2-Carboxyphenylamino)-1-deoxy-D-ribulose 5-phosphate <=> Indoleglycerol phosphate. 1-(2-Carboxyphenylamino)-1-deoxy-D-ribulose 5-phosphate <=> Indoleglycerol phosphate + CO2 + H2O (R03508, EC 4.1.1.48). Catalysed by indole-3-glycerol phosphate synthase / phosphoribosylanthranilate isomerase: trpF.
5. Indoleglycerol phosphate <=> L-Tryptophan. L-Serine + Indoleglycerol phosphate <=> L-Tryptophan + D-Glyceraldehyde 3-phosphate + H2O (R02722, EC 4.2.1.20). Catalysed by tryptophan synthase alpha chain: EPA93_18055; tryptophan synthase beta chain: trpB (EPA93_18045); tryptophan synthase beta chain: EPA93_43745.

[Glyoxylate cycle (module M00012, complete in this genome)]
1. Acetyl-CoA + Oxaloacetate <=> Citrate. Citrate + CoA <=> Acetyl-CoA + H2O + Oxaloacetate (R00351, EC 2.3.3.1, 2.3.3.3). Catalysed by citrate synthase: EPA93_10630, EPA93_12525, EPA93_18010, EPA93_35425, EPA93_38350; citrate (Re)-synthase: EPA93_18005.
2. Citrate <=> cis-Aconitate. Citrate <=> cis-Aconitate + H2O (R01325, EC 4.2.1.3). Catalysed by aconitate hydratase: acnA (EPA93_12530), acnA (EPA93_12535), acnA (EPA93_39735).
3. cis-Aconitate <=> Isocitrate. Isocitrate <=> cis-Aconitate + H2O (R01900, EC 4.2.1.3). Catalysed by aconitate hydratase: acnA.
4. Isocitrate <=> Glyoxylate. Isocitrate <=> Succinate + Glyoxylate (R00479, EC 4.1.3.1). Catalysed by isocitrate/methylisocitrate lyase: aceA (EPA93_38065).
5. Acetyl-CoA + Glyoxylate <=> (S)-Malate. (S)-Malate + CoA <=> Acetyl-CoA + H2O + Glyoxylate (R00472, EC 2.3.3.9). Catalysed by malate synthase: aceB (EPA93_38060).
6. (S)-Malate <=> Oxaloacetate. (S)-Malate + NAD+ <=> Oxaloacetate + NADH + H+ (R00342, EC 1.1.1.37). Catalysed by malate dehydrogenase: mdh (EPA93_28100).

[Threonine biosynthesis, aspartate => homoserine => threonine (module M00018, complete in this genome)]
1. L-Aspartate <=> 4-Phospho-L-aspartate. ATP + L-Aspartate <=> ADP + 4-Phospho-L-aspartate (R00480, EC 2.7.2.4). Catalysed by aspartate kinase: EPA93_25980.
2. 4-Phospho-L-aspartate <=> L-Aspartate 4-semialdehyde. L-Aspartate 4-semialdehyde + Orthophosphate + NADP+ <=> 4-Phospho-L-aspartate + NADPH + H+ (R02291, EC 1.2.1.11). Catalysed by aspartate-semialdehyde dehydrogenase: asd (EPA93_25985).
3. L-Aspartate 4-semialdehyde <=> L-Homoserine. L-Homoserine + NAD+ <=> L-Aspartate 4-semialdehyde + NADH + H+ (R01773, EC 1.1.1.3). Catalysed by homoserine dehydrogenase: EPA93_00530, EPA93_19295. Alternatively: L-Homoserine + NADP+ <=> L-Aspartate 4-semialdehyde + NADPH + H+ (R01775, EC 1.1.1.3). Catalysed by homoserine dehydrogenase: EPA93_00530, EPA93_19295.
4. L-Homoserine <=> O-Phospho-L-homoserine. ATP + L-Homoserine <=> ADP + O-Phospho-L-homoserine (R01771, EC 2.7.1.39). Catalysed by homoserine kinase: thrB (EPA93_41405); homoserine kinase type II: EPA93_09530.
5. O-Phospho-L-homoserine <=> L-Threonine. O-Phospho-L-homoserine + H2O <=> L-Threonine + Orthophosphate (R01466, EC 4.2.3.1). Catalysed by threonine synthase: EPA93_07825, EPA93_15165, thrC (EPA93_41410).

[Lycopene biosynthesis, geranylgeranyl-PP => lycopene (module M00097, complete in this genome)]
1. Geranylgeranyl diphosphate <=> Prephytoene diphosphate. 2 Geranylgeranyl diphosphate <=> Diphosphate + Prephytoene diphosphate (R02065, EC 2.5.1.32). Catalysed by 15-cis-phytoene synthase: EPA93_15705.
2. Prephytoene diphosphate <=> 15-cis-Phytoene. Prephytoene diphosphate <=> Diphosphate + 15-cis-Phytoene (R04218, EC 2.5.1.32). Catalysed by 15-cis-phytoene synthase: EPA93_15705.
3. 15-cis-Phytoene <=> 15,9'-dicis-Phytofluene. Reaction R09653. No gene is listed for this step.
4. 15,9'-dicis-Phytofluene <=> 9,15,9'-tricis-zeta-Carotene. Reaction R09654. No gene is listed for this step.
5. 9,15,9'-tricis-zeta-Carotene <=> 9,9'-dicis-zeta-Carotene. Reaction R09655. No gene is listed for this step.
6. 9,9'-dicis-zeta-Carotene <=> 7,9,9'-tricis-Neurosporene. Reaction R09656. No gene is listed for this step.
7. 7,9,9'-tricis-Neurosporene <=> 7,9,7',9'-tetracis-Lycopene. Reaction R09658. No gene is listed for this step.
8. 7,9,7',9'-tetracis-Lycopene <=> Lycopene. Reaction R07512. No gene is listed for this step.
9. From the product of step 2: 15-cis-Phytoene <=> all-trans-Phytofluene. 15-cis-Phytoene + Acceptor <=> all-trans-Phytofluene + Reduced acceptor (R09692, EC 1.3.99.28, 1.3.99.29, 1.3.99.31). Catalysed by phytoene desaturase: crtI (EPA93_15720).
10. all-trans-Phytofluene <=> all-trans-zeta-Carotene. all-trans-Phytofluene + Acceptor <=> all-trans-zeta-Carotene + Reduced acceptor (R04787, EC 1.3.99.28, 1.3.99.29, 1.3.99.31). Catalysed by phytoene desaturase: crtI.
11. all-trans-zeta-Carotene <=> all-trans-Neurosporene. all-trans-zeta-Carotene + Reduced acceptor + Oxygen <=> all-trans-Neurosporene + 2 H2O + Acceptor (R04798, EC 1.3.99.26, 1.3.99.28, 1.3.99.31). Catalysed by phytoene desaturase: crtI.
12. all-trans-Neurosporene <=> Lycopene. all-trans-Neurosporene + Reduced acceptor + Oxygen <=> Lycopene + Acceptor + 2 H2O (R04800, EC 1.3.99.26, 1.3.99.31). Catalysed by phytoene desaturase: crtI.

[Leucine biosynthesis, 2-oxoisovalerate => 2-oxoisocaproate (module M00432, complete in this genome)]
1. 3-Methyl-2-oxobutanoic acid + Acetyl-CoA <=> alpha-Isopropylmalate. alpha-Isopropylmalate + CoA <=> Acetyl-CoA + 3-Methyl-2-oxobutanoic acid + H2O (R01213, EC 2.3.3.13). Catalysed by 2-isopropylmalate synthase: EPA93_26455, EPA93_35550, leuA (EPA93_43180).
2. alpha-Isopropylmalate <=> (2R,3S)-3-Isopropylmalate. alpha-Isopropylmalate <=> 2-Isopropylmaleate + H2O (R03968, EC 4.2.1.33). Catalysed by 3-isopropylmalate/(R)-2-methylmalate dehydratase large subunit: leuC (EPA93_16165), leuC (EPA93_26450), EPA93_38785, leuC (EPA93_46915); 3-isopropylmalate/(R)-2-methylmalate dehydratase small subunit: leuD (EPA93_16170), leuD (EPA93_26445), EPA93_38790, leuD (EPA93_46910). Then: (2R,3S)-3-Isopropylmalate <=> 2-Isopropylmaleate + H2O (R04001, EC 4.2.1.33). Catalysed by 3-isopropylmalate/(R)-2-methylmalate dehydratase large subunit: leuC, EPA93_38785; 3-isopropylmalate/(R)-2-methylmalate dehydratase small subunit: leuD, EPA93_38790.
3. (2R,3S)-3-Isopropylmalate => 4-Methyl-2-oxopentanoate. (2R,3S)-3-Isopropylmalate + NAD+ <=> (2S)-2-Isopropyl-3-oxosuccinate + NADH + H+ (R04426, EC 1.1.1.85). Catalysed by 3-isopropylmalate dehydrogenase: EPA93_38795, leuB (EPA93_43040). Then: 4-Methyl-2-oxopentanoate + CO2 <=> (2S)-2-Isopropyl-3-oxosuccinate (R01652). Non-enzymatic.

[C10-C20 isoprenoid biosynthesis, bacteria (module M00364, complete in this genome)]
1. Dimethylallyl diphosphate + Isopentenyl diphosphate <=> Geranyl diphosphate. Dimethylallyl diphosphate + Isopentenyl diphosphate <=> Diphosphate + Geranyl diphosphate (R01658, EC 2.5.1.1). Catalysed by geranylgeranyl diphosphate synthase, type I: EPA93_15995, EPA93_20810, EPA93_41955.
2. Geranyl diphosphate + Isopentenyl diphosphate <=> trans,trans-Farnesyl diphosphate. Geranyl diphosphate + Isopentenyl diphosphate <=> Diphosphate + trans,trans-Farnesyl diphosphate (R02003, EC 2.5.1.10). Catalysed by geranylgeranyl diphosphate synthase, type I: EPA93_15995, EPA93_20810, EPA93_41955.
3. trans,trans-Farnesyl diphosphate + Isopentenyl diphosphate <=> Geranylgeranyl diphosphate. trans,trans-Farnesyl diphosphate + Isopentenyl diphosphate <=> Diphosphate + Geranylgeranyl diphosphate (R02061, EC 2.5.1.29). Catalysed by geranylgeranyl diphosphate synthase, type I: EPA93_15995, EPA93_20810, EPA93_41955.

[Cysteine biosynthesis, serine => cysteine (module M00021, complete in this genome)]
1. L-Serine <=> O-Acetyl-L-serine. L-Serine + Acetyl-CoA <=> O-Acetyl-L-serine + CoA (R00586, EC 2.3.1.30). Catalysed by serine O-acetyltransferase: EPA93_42285.
2. O-Acetyl-L-serine + Hydrogen sulfide <=> L-Cysteine. O-Acetyl-L-serine + Hydrogen sulfide <=> L-Cysteine + Acetate (R00897, EC 2.5.1.47). Catalysed by cysteine synthase: EPA93_27465, cysK (EPA93_30505).

[Riboflavin biosynthesis, plants and bacteria, GTP => riboflavin/FMN/FAD (module M00125, partly present)]
1. GTP <=> 2,5-Diamino-6-(5-phospho-D-ribosylamino)pyrimidin-4(3H)-one. GTP + 4 H2O <=> Formate + 2,5-Diamino-6-(5-phospho-D-ribosylamino)pyrimidin-4(3H)-one + 2 Orthophosphate (R00425, EC 3.5.4.25). Catalysed by 3,4-dihydroxy 2-butanone 4-phosphate synthase / GTP cyclohydrolase II: EPA93_00440, ribB (EPA93_47015).
2. 2,5-Diamino-6-(5-phospho-D-ribosylamino)pyrimidin-4(3H)-one <=> 5-Amino-6-(5'-phosphoribosylamino)uracil. 2,5-Diamino-6-(5-phospho-D-ribosylamino)pyrimidin-4(3H)-one + H2O <=> 5-Amino-6-(5'-phosphoribosylamino)uracil + Ammonia (R03459, EC 3.5.4.26). Catalysed by diaminohydroxyphosphoribosylaminopyrimidine deaminase / 5-amino-6-(5-phosphoribosylamino)uracil reductase: ribD (EPA93_00445).
3. 5-Amino-6-(5'-phosphoribosylamino)uracil <=> 5-Amino-6-(5'-phospho-D-ribitylamino)uracil. 5-Amino-6-(5'-phospho-D-ribitylamino)uracil + NADP+ <=> 5-Amino-6-(5'-phosphoribosylamino)uracil + NADPH + H+ (R03458, EC 1.1.1.193). Catalysed by diaminohydroxyphosphoribosylaminopyrimidine deaminase / 5-amino-6-(5-phosphoribosylamino)uracil reductase: ribD.
4. 5-Amino-6-(5'-phospho-D-ribitylamino)uracil <=> 5-Amino-6-(1-D-ribitylamino)uracil. Reaction R07280. No gene is listed for this step.
5. New starting compound: D-Ribulose 5-phosphate <=> L-3,4-Dihydroxybutan-2-one 4-phosphate. D-Ribulose 5-phosphate <=> L-3,4-Dihydroxybutan-2-one 4-phosphate + Formate (R07281, EC 4.1.99.12). Catalysed by 3,4-dihydroxy 2-butanone 4-phosphate synthase / GTP cyclohydrolase II: EPA93_00440, ribB.
6. 5-Amino-6-(1-D-ribitylamino)uracil + L-3,4-Dihydroxybutan-2-one 4-phosphate <=> 6,7-Dimethyl-8-(D-ribityl)lumazine. 5-Amino-6-(1-D-ribitylamino)uracil + L-3,4-Dihydroxybutan-2-one 4-phosphate <=> 6,7-Dimethyl-8-(D-ribityl)lumazine + 2 H2O + Orthophosphate (R04457, EC 2.5.1.78). Catalysed by 6,7-dimethyl-8-ribityllumazine synthase: EPA93_47010.
7. 6,7-Dimethyl-8-(D-ribityl)lumazine <=> Riboflavin. 2 6,7-Dimethyl-8-(D-ribityl)lumazine <=> Riboflavin + 5-Amino-6-(1-D-ribitylamino)uracil (R00066, EC 2.5.1.9). Catalysed by riboflavin synthase: EPA93_47005.
8. Riboflavin <=> FMN. ATP + Riboflavin <=> ADP + FMN (R00549, EC 2.7.1.26). Catalysed by riboflavin kinase / FMN adenylyltransferase: EPA93_40880.
9. FMN <=> FAD. ATP + FMN <=> Diphosphate + FAD (R00161, EC 2.7.7.2). Catalysed by riboflavin kinase / FMN adenylyltransferase: EPA93_40880.

[Histidine biosynthesis, PRPP => histidine (module M00026, partly present)]
1. 5-Phospho-alpha-D-ribose 1-diphosphate <=> 1-(5-Phospho-D-ribosyl)-ATP. 1-(5-Phospho-D-ribosyl)-ATP + Diphosphate <=> ATP + 5-Phospho-alpha-D-ribose 1-diphosphate (R01071, EC 2.4.2.17). Catalysed by ATP phosphoribosyltransferase: hisG (EPA93_18800).
2. 1-(5-Phospho-D-ribosyl)-ATP <=> Phosphoribosyl-AMP. Reaction R04035. No gene is listed for this step.
3. Phosphoribosyl-AMP <=> 5-(5-Phospho-D-ribosylaminoformimino)-1-(5-phosphoribosyl)-imidazole-4-carboxamide. Phosphoribosyl-AMP + H2O <=> 5-(5-Phospho-D-ribosylaminoformimino)-1-(5-phosphoribosyl)-imidazole-4-carboxamide (R04037, EC 3.5.4.19). Catalysed by phosphoribosyl-AMP cyclohydrolase: hisI (EPA93_47355).
4. 5-(5-Phospho-D-ribosylaminoformimino)-1-(5-phosphoribosyl)-imidazole-4-carboxamide <=> N-(5'-Phospho-D-1'-ribulosylformimino)-5-amino-1-(5''-phospho-D-ribosyl)-4-imidazolecarboxamide (R04640, EC 5.3.1.16). Catalysed by phosphoribosylformimino-5-aminoimidazole carboxamide ribotide isomerase: hisA (EPA93_18785).
5. N-(5'-Phospho-D-1'-ribulosylformimino)-5-amino-1-(5''-phospho-D-ribosyl)-4-imidazolecarboxamide <=> D-erythro-1-(Imidazol-4-yl)glycerol 3-phosphate. N-(5'-Phospho-D-1'-ribulosylformimino)-5-amino-1-(5''-phospho-D-ribosyl)-4-imidazolecarboxamide + L-Glutamine <=> D-erythro-1-(Imidazol-4-yl)glycerol 3-phosphate + 1-(5'-Phosphoribosyl)-5-amino-4-imidazolecarboxamide + L-Glutamate (R04558, EC 4.3.2.10). Catalysed by imidazole glycerol-phosphate synthase subunit HisF: hisF (EPA93_18780); imidazole glycerol-phosphate synthase subunit HisH: hisH (EPA93_18790).
6. D-erythro-1-(Imidazol-4-yl)glycerol 3-phosphate <=> 3-(Imidazol-4-yl)-2-oxopropyl phosphate. Reaction R03457. No gene is listed for this step.
7. 3-(Imidazol-4-yl)-2-oxopropyl phosphate <=> L-Histidinol phosphate. L-Histidinol phosphate + 2-Oxoglutarate <=> 3-(Imidazol-4-yl)-2-oxopropyl phosphate + L-Glutamate (R03243, EC 2.6.1.9). Catalysed by histidinol-phosphate aminotransferase: hisC (EPA93_16880).
8. L-Histidinol phosphate <=> L-Histidinol. L-Histidinol phosphate + H2O <=> L-Histidinol + Orthophosphate (R03013, EC 3.1.3.15). Catalysed by histidinol-phosphatase (PHP family): EPA93_20620.
9. L-Histidinol <=> L-Histidinal. L-Histidinol + NAD+ <=> L-Histidinal + NADH + H+ (R03012, EC 1.1.1.23). Catalysed by histidinol dehydrogenase: hisD (EPA93_37440).
10. L-Histidinal <=> L-Histidine. L-Histidinal + H2O + NAD+ <=> L-Histidine + NADH + H+ (R01163, EC 1.1.1.23). Catalysed by histidinol dehydrogenase: hisD.

[Menaquinone biosynthesis, chorismate (+ polyprenyl-PP) => menaquinol (module M00116, partly present)]
1. Chorismate <=> Isochorismate (R01717, EC 5.4.4.2). Catalysed by menaquinone-specific isochorismate synthase: EPA93_16180, EPA93_24675.
2. Isochorismate <=> 2-Succinyl-5-enolpyruvyl-6-hydroxy-3-cyclohexene-1-carboxylate. Isochorismate + 2-Oxoglutarate <=> 2-Succinyl-5-enolpyruvyl-6-hydroxy-3-cyclohexene-1-carboxylate + CO2 (R08165, EC 2.2.1.9). Catalysed by 2-succinyl-5-enolpyruvyl-6-hydroxy-3-cyclohexene-1-carboxylate synthase: menD (EPA93_24680).
3. 2-Succinyl-5-enolpyruvyl-6-hydroxy-3-cyclohexene-1-carboxylate <=> (1R,6R)-6-Hydroxy-2-succinylcyclohexa-2,4-diene-1-carboxylate. 2-Succinyl-5-enolpyruvyl-6-hydroxy-3-cyclohexene-1-carboxylate <=> (1R,6R)-6-Hydroxy-2-succinylcyclohexa-2,4-diene-1-carboxylate + Pyruvate (R08166, EC 4.2.99.20). Catalysed by 2-succinyl-6-hydroxy-2,4-cyclohexadiene-1-carboxylate synthase: menH (EPA93_24685).
4. (1R,6R)-6-Hydroxy-2-succinylcyclohexa-2,4-diene-1-carboxylate <=> 2-Succinylbenzoate. Reaction R04031. No gene is listed for this step.
5. 2-Succinylbenzoate <=> 2-Succinylbenzoyl-CoA. ATP + 2-Succinylbenzoate + CoA <=> AMP + Diphosphate + 2-Succinylbenzoyl-CoA (R04030, EC 6.2.1.26). Catalysed by o-succinylbenzoate---CoA ligase: menE (EPA93_24700).
6. 2-Succinylbenzoyl-CoA <=> 1,4-Dihydroxy-2-naphthoyl-CoA. 2-Succinylbenzoyl-CoA <=> 1,4-Dihydroxy-2-naphthoyl-CoA + H2O (R07263, EC 4.1.3.36). Catalysed by naphthoate synthase: menB (EPA93_24690).
7. 1,4-Dihydroxy-2-naphthoyl-CoA <=> 1,4-Dihydroxy-2-naphthoate. 1,4-Dihydroxy-2-naphthoyl-CoA + H2O <=> 1,4-Dihydroxy-2-naphthoate + CoA (R07262, EC 3.1.2.28). Catalysed by 1,4-dihydroxy-2-naphthoyl-CoA hydrolase: EPA93_29890.
8. 1,4-Dihydroxy-2-naphthoate + all-trans-Polyprenyl diphosphate <=> Demethylmenaquinol. all-trans-Polyprenyl diphosphate + 1,4-Dihydroxy-2-naphthoate <=> Demethylmenaquinol + Diphosphate + CO2 (R10757, EC 2.5.1.74). Catalysed by 1,4-dihydroxy-2-naphthoate polyprenyltransferase: EPA93_20655, menA (EPA93_22100), menA (EPA93_27945).
9. Demethylmenaquinol <=> Menaquinol. Demethylmenaquinol + S-Adenosyl-L-methionine <=> Menaquinol + S-Adenosyl-L-homocysteine (R09736, EC 2.1.1.163). Catalysed by demethylmenaquinone methyltransferase / 2-methoxy-6-polyprenyl-1,4-benzoquinol methylase: EPA93_43120.

[Heme biosynthesis, plants and bacteria, glutamate => heme (module M00121, partly present)]
1. L-Glutamate <=> L-Glutamyl-tRNA(Glu). tRNA(Glu) + L-Glutamate + ATP <=> L-Glutamyl-tRNA(Glu) + Diphosphate + AMP (R05578, EC 6.1.1.17). Catalysed by glutamyl-tRNA synthetase: EPA93_20690, EPA93_40155.
2. L-Glutamyl-tRNA(Glu) <=> (S)-4-Amino-5-oxopentanoate. L-Glutamyl-tRNA(Glu) + NADPH + H+ <=> (S)-4-Amino-5-oxopentanoate + tRNA(Glu) + NADP+ (R04109, EC 1.2.1.70). Catalysed by glutamyl-tRNA reductase: EPA93_18510.
3. (S)-4-Amino-5-oxopentanoate <=> 5-Aminolevulinate. 5-Aminolevulinate <=> (S)-4-Amino-5-oxopentanoate (R02272, EC 5.4.3.8). Catalysed by glutamate-1-semialdehyde 2,1-aminomutase: EPA93_00270, EPA93_10795, hemL (EPA93_18490).
4. 5-Aminolevulinate <=> Porphobilinogen. 2 5-Aminolevulinate <=> Porphobilinogen + 2 H2O (R00036, EC 4.2.1.24). Catalysed by porphobilinogen synthase: hemB (EPA93_18485).
5. Porphobilinogen <=> Hydroxymethylbilane. 4 Porphobilinogen + H2O <=> Hydroxymethylbilane + 4 Ammonia (R00084, EC 2.5.1.61). Catalysed by hydroxymethylbilane synthase: EPA93_18505.
6. Hydroxymethylbilane <=> Uroporphyrinogen III. Hydroxymethylbilane <=> Uroporphyrinogen III + H2O (R03165, EC 4.2.1.75). Catalysed by uroporphyrinogen-III synthase: EPA93_18500, EPA93_43940.
7. Uroporphyrinogen III <=> Coproporphyrinogen III. Uroporphyrinogen III <=> Coproporphyrinogen III + 4 CO2 (R03197, EC 4.1.1.37). Catalysed by uroporphyrinogen decarboxylase: hemE (EPA93_27990), hemE (EPA93_27995), EPA93_30335, EPA93_39840.
8. Coproporphyrinogen III <=> Protoporphyrinogen IX. Reaction R03220 or R06895. No gene is listed for this step.
9. Protoporphyrinogen IX => Protoporphyrin. Reaction R03222 or R09489 or R12605. No gene is listed for this step.
10. Protoporphyrin <=> Heme. Protoporphyrin + Fe2+ <=> Heme + 2 H+ (R00310, EC 4.98.1.1). Catalysed by protoporphyrin/coproporphyrin ferrochelatase: hemH (EPA93_28000).

[Siroheme biosynthesis, glutamyl-tRNA => siroheme (module M00846, partly present)]
1. L-Glutamyl-tRNA(Glu) <=> (S)-4-Amino-5-oxopentanoate. Reaction R04109 (EPA93_18510), as in step 2 of module M00121.
2. (S)-4-Amino-5-oxopentanoate <=> 5-Aminolevulinate. Reaction R02272 (EPA93_00270, EPA93_10795, hemL), as in step 3 of module M00121.
3. 5-Aminolevulinate <=> Porphobilinogen. Reaction R00036 (hemB), as in step 4 of module M00121.
4. Porphobilinogen <=> Hydroxymethylbilane. Reaction R00084 (EPA93_18505), as in step 5 of module M00121.
5. Hydroxymethylbilane <=> Uroporphyrinogen III. Reaction R03165 (EPA93_18500, EPA93_43940), as in step 6 of module M00121.
6. Uroporphyrinogen III <=> Precorrin 2. 2 S-Adenosyl-L-methionine + Uroporphyrinogen III <=> 2 S-Adenosyl-L-homocysteine + Precorrin 2 (R03194, EC 2.1.1.107). Catalysed by uroporphyrin-III C-methyltransferase: cobA (EPA93_38665).
7. Precorrin 2 <=> Sirohydrochlorin. Precorrin 2 + NAD+ <=> Sirohydrochlorin + NADH + H+ (R03947, EC 1.3.1.76). Catalysed by precorrin-2 dehydrogenase: EPA93_38670.
8. Sirohydrochlorin <=> Siroheme. Reaction R02864. No gene is listed for this step.

[Shikimate pathway, phosphoenolpyruvate + erythrose-4P => chorismate (module M00022, partly present)]
1. Phosphoenolpyruvate + D-Erythrose 4-phosphate <=> 2-Dehydro-3-deoxy-D-arabino-heptonate 7-phosphate. Phosphoenolpyruvate + D-Erythrose 4-phosphate + H2O <=> 2-Dehydro-3-deoxy-D-arabino-heptonate 7-phosphate + Orthophosphate (R01826, EC 2.5.1.54). Catalysed by 3-deoxy-7-phosphoheptulonate synthase: aroF (EPA93_18095), aroF (EPA93_35890).
2. 2-Dehydro-3-deoxy-D-arabino-heptonate 7-phosphate <=> 3-Dehydroquinate. 2-Dehydro-3-deoxy-D-arabino-heptonate 7-phosphate <=> 3-Dehydroquinate + Orthophosphate (R03083, EC 4.2.3.4). Catalysed by 3-dehydroquinate synthase: EPA93_23455; shikimate kinase / 3-dehydroquinate synthase: EPA93_21360.
3. 3-Dehydroquinate <=> 3-Dehydroshikimate. 3-Dehydroquinate <=> 3-Dehydroshikimate + H2O (R03084, EC 4.2.1.10). Catalysed by 3-dehydroquinate dehydratase II: aroQ (EPA93_21355).
4. 3-Dehydroshikimate <=> Shikimate. Reaction R02413. No gene is listed for this step.
5. Shikimate <=> Shikimate 3-phosphate. ATP + Shikimate <=> ADP + Shikimate 3-phosphate (R02412, EC 2.7.1.71). Catalysed by shikimate kinase / 3-dehydroquinate synthase: EPA93_21360.
6. Shikimate 3-phosphate <=> 5-O-(1-Carboxyvinyl)-3-phosphoshikimate. Phosphoenolpyruvate + Shikimate 3-phosphate <=> Orthophosphate + 5-O-(1-Carboxyvinyl)-3-phosphoshikimate (R03460, EC 2.5.1.19). Catalysed by 3-phosphoshikimate 1-carboxyvinyltransferase: aroA (EPA93_41080).
7. 5-O-(1-Carboxyvinyl)-3-phosphoshikimate <=> Chorismate. 5-O-(1-Carboxyvinyl)-3-phosphoshikimate <=> Chorismate + Orthophosphate (R01714, EC 4.2.3.5). Catalysed by chorismate synthase: EPA93_28135.

[Lysine biosynthesis, DAP aminotransferase pathway, aspartate => lysine (module M00527, partly present)]
1. L-Aspartate <=> 4-Phospho-L-aspartate. Reaction R00480 (EPA93_25980), as in step 1 of module M00018.
2. 4-Phospho-L-aspartate <=> L-Aspartate 4-semialdehyde. Reaction R02291 (asd), as in step 2 of module M00018.
3. L-Aspartate 4-semialdehyde <=> (2S,4S)-4-Hydroxy-2,3,4,5-tetrahydrodipicolinate. L-Aspartate 4-semialdehyde + Pyruvate <=> (2S,4S)-4-Hydroxy-2,3,4,5-tetrahydrodipicolinate + H2O (R10147, EC 4.3.3.7). Catalysed by 4-hydroxy-tetrahydrodipicolinate synthase: EPA93_05855, hpaI (EPA93_14155), EPA93_45820.
4. (2S,4S)-4-Hydroxy-2,3,4,5-tetrahydrodipicolinate <=> 2,3,4,5-Tetrahydrodipicolinate. Reaction R04198 or R04199. No gene is listed for this step.
5. 2,3,4,5-Tetrahydrodipicolinate <=> LL-2,6-Diaminoheptanedioate. LL-2,6-Diaminoheptanedioate + 2-Oxoglutarate <=> 2,3,4,5-Tetrahydrodipicolinate + L-Glutamate + H2O (R07613, EC 2.6.1.83). Catalysed by LL-diaminopimelate aminotransferase: EPA93_13950, EPA93_40675.
6. LL-2,6-Diaminoheptanedioate <=> meso-2,6-Diaminoheptanedioate. Reaction R02735. No gene is listed for this step.
